Vancomycin resistance - Escherichia coli BL21-Gold(DE3)pLysS AG
KEGG pathway ebd01502
Organism: Escherichia coli BL21-Gold(DE3)pLysS AG (Prokaryotes > Bacteria > Enterobacteria > Escherichia)
The steps and any description are KEGG's general ones. This genome's genes are matched to them by orthology.
Class: Human Diseases > Drug resistance: antimicrobial

Vancomycin (VCM) is a glycopeptide antibiotic agent that inhibits the synthesis of peptidolgycan in the production of bacterial cell walls. It is active in most Gram-positive bacteria and acts by binding to the D-Ala-D-Ala C-terminus of pentapeptide, thus blocking the addition of subunits to the peptidoglycan backbone. The resistance to VCM was first described among enterococci in the late 1980s in Europe. Subsequently, vancomycin-resistant enteococci (VRE) have been observed in many countries. The genes encoding resistance are carried on plasmids that can tranfer themselves from cell to cell and on tranponsons that can jump from plamids to the chromosome. Up to now, at least six resistance operon types are characterized, namely VanA, VanB, VanC, VanD, VanE and VanG. The VanA and VanB operons are detected on plasmids or in the chromosome, whereas the rest are found in the chromosome. In addition, Streptomyces, which is non-pathogenic, non-glycopeptide-producing actinomycete, also shows high-level resistance to VCM. In Streptomyces, novel genes (vanK and vanJ) are characterized with no counterparts found in the resistance clusters of pathogenic bacteria. The expression of vancomycin resistance pathway is induced by the VanS-VanR two component system, and D-Ala-D-Lac or D-Ala-D-Ser dipsipeptides are formed in place of D-Ala-D-Ala dipeptide. Thus, VCM cannot bind to pentadepsipeptide[D-Lac] or pentadepsipeptide[D-Ser]. The D-Ala-D-Lac variation shows high levels of resistance to VCM, especially in VanA type, wheras the D-Ala-D-Ser variation shows low levels of resistance. The modified pepidoglycan can interact with cross-linking enzymes (PBPs), thus cell wall is successfully formed.

Genes
ECBD_2151: D-Ala-D-Ala dipeptidase [K08641; EC 3.4.13.22]
ECBD_3283: D-alanine/D-alanine ligase [K01921; EC 6.3.2.4]
ECBD_3525: D-alanine/D-alanine ligase [K01921; EC 6.3.2.4]
ECBD_2432: alanine racemase [K01775; EC 5.1.1.1]
ECBD_3980: alanine racemase [K01775; EC 5.1.1.1]
ECBD_3531: UDP-N-acetylmuramoylalanyl-D-glutamyl-2,6-diaminopimelate/D-alanyl-D-alanyl ligase [K01929; EC 6.3.2.10]
ECBD_3530: phospho-N-acetylmuramoyl-pentapeptide-transferase [K01000; EC 2.7.8.13]
ECBD_3527: UDP-N-acetylglucosamine--N-acetylmuramyl-(pentapeptide) pyrophosphoryl-undecaprenol N-acetylglucosamine transferase [K02563; EC 2.4.1.227]
